Metabolic pathways - Thalassomonas haliotis (part 1 of 8)
KEGG pathway that01100
Organism: Thalassomonas haliotis (Prokaryotes > Bacteria > other Gammaproteobacteria > Thalassomonas)
The steps and any description are KEGG's general ones. This genome's genes are matched to them by orthology.
Class: Pathway map

Fatty acid biosynthesis, elongation (module M00083, complete in this genome):
1) Acetyl-[acyl-carrier protein] + Malonyl-[acyl-carrier protein] <=> Acetoacetyl-[acp]. Acetyl-[acyl-carrier protein] + Malonyl-[acyl-carrier protein] <=> Acetoacetyl-[acp] + CO2 + Acyl-carrier protein (R04355, EC 2.3.1.179, 2.3.1.41). Catalysed by 3-oxoacyl-[acyl-carrier-protein] synthase I: fabB (H3N35_09275); 3-oxoacyl-[acyl-carrier-protein] synthase II: fabF (H3N35_15890).
2) Acetoacetyl-[acp] <=> (3R)-3-Hydroxybutanoyl-[acyl-carrier protein]. (3R)-3-Hydroxybutanoyl-[acyl-carrier protein] + NADP+ <=> Acetoacetyl-[acp] + NADPH + H+ (R04533, EC 1.1.1.100). Catalysed by 3-oxoacyl-[acyl-carrier protein] reductase: fabG (H3N35_15900), H3N35_16595, H3N35_18140, H3N35_19945.
3) (3R)-3-Hydroxybutanoyl-[acyl-carrier protein] <=> But-2-enoyl-[acyl-carrier protein]. (3R)-3-Hydroxybutanoyl-[acyl-carrier protein] <=> But-2-enoyl-[acyl-carrier protein] + H2O (R04428, EC 4.2.1.59). Catalysed by 3-hydroxyacyl-[acyl-carrier protein] dehydratase / trans-2-decenoyl-[acyl-carrier protein] isomerase: fabA (H3N35_12250); 3-hydroxyacyl-[acyl-carrier-protein] dehydratase: fabZ (H3N35_19435).
4) But-2-enoyl-[acyl-carrier protein] <=> Butyryl-[acp]. Butyryl-[acp] + NAD+ <=> But-2-enoyl-[acyl-carrier protein] + NADH + H+ (R04429, EC 1.3.1.9). Catalysed by enoyl-[acyl-carrier protein] reductase / trans-2-enoyl-CoA reductase (NAD+): H3N35_22135.
5) Butyryl-[acp] + Malonyl-[acyl-carrier protein] <=> 3-Oxohexanoyl-[acp]. Butyryl-[acp] + Malonyl-[acyl-carrier protein] <=> 3-Oxohexanoyl-[acp] + CO2 + Acyl-carrier protein (R04952, EC 2.3.1.179, 2.3.1.41). Catalysed by 3-oxoacyl-[acyl-carrier-protein] synthase I: fabB; 3-oxoacyl-[acyl-carrier-protein] synthase II: fabF.
6) 3-Oxohexanoyl-[acp] <=> (3R)-3-Hydroxyhexanoyl-[acyl-carrier protein]. (3R)-3-Hydroxyhexanoyl-[acyl-carrier protein] + NADP+ <=> 3-Oxohexanoyl-[acp] + NADPH + H+ (R04953, EC 1.1.1.100). Catalysed by 3-oxoacyl-[acyl-carrier protein] reductase: fabG, H3N35_16595, H3N35_18140, H3N35_19945.
7) (3R)-3-Hydroxyhexanoyl-[acyl-carrier protein] <=> trans-Hex-2-enoyl-[acp]. (3R)-3-Hydroxyhexanoyl-[acyl-carrier protein] <=> trans-Hex-2-enoyl-[acp] + H2O (R04954, EC 4.2.1.59). Catalysed by 3-hydroxyacyl-[acyl-carrier protein] dehydratase / trans-2-decenoyl-[acyl-carrier protein] isomerase: fabA; 3-hydroxyacyl-[acyl-carrier-protein] dehydratase: fabZ.
8) trans-Hex-2-enoyl-[acp] <=> Hexanoyl-[acp]. Hexanoyl-[acp] + NAD+ <=> trans-Hex-2-enoyl-[acp] + NADH + H+ (R04955, EC 1.3.1.9). Catalysed by enoyl-[acyl-carrier protein] reductase / trans-2-enoyl-CoA reductase (NAD+): H3N35_22135.
9) Hexanoyl-[acp] + Malonyl-[acyl-carrier protein] <=> 3-Oxooctanoyl-[acp]. Hexanoyl-[acp] + Malonyl-[acyl-carrier protein] <=> 3-Oxooctanoyl-[acp] + CO2 + Acyl-carrier protein (R04957, EC 2.3.1.179, 2.3.1.41). Catalysed by 3-oxoacyl-[acyl-carrier-protein] synthase I: fabB; 3-oxoacyl-[acyl-carrier-protein] synthase II: fabF.
10) 3-Oxooctanoyl-[acp] <=> (3R)-3-Hydroxyoctanoyl-[acyl-carrier protein]. (3R)-3-Hydroxyoctanoyl-[acyl-carrier protein] + NADP+ <=> 3-Oxooctanoyl-[acp] + NADPH + H+ (R04536, EC 1.1.1.100). Catalysed by 3-oxoacyl-[acyl-carrier protein] reductase: fabG, H3N35_16595, H3N35_18140, H3N35_19945.
11) (3R)-3-Hydroxyoctanoyl-[acyl-carrier protein] <=> trans-Oct-2-enoyl-[acp]. (3R)-3-Hydroxyoctanoyl-[acyl-carrier protein] <=> trans-Oct-2-enoyl-[acp] + H2O (R04537, EC 4.2.1.59). Catalysed by 3-hydroxyacyl-[acyl-carrier protein] dehydratase / trans-2-decenoyl-[acyl-carrier protein] isomerase: fabA; 3-hydroxyacyl-[acyl-carrier-protein] dehydratase: fabZ.
12) trans-Oct-2-enoyl-[acp] <=> Octanoyl-[acp]. Octanoyl-[acp] + NAD+ <=> trans-Oct-2-enoyl-[acp] + NADH + H+ (R04958, EC 1.3.1.9). Catalysed by enoyl-[acyl-carrier protein] reductase / trans-2-enoyl-CoA reductase (NAD+): H3N35_22135.
13) Octanoyl-[acp] + Malonyl-[acyl-carrier protein] <=> 3-Oxodecanoyl-[acp]. Octanoyl-[acp] + Malonyl-[acyl-carrier protein] <=> 3-Oxodecanoyl-[acp] + CO2 + Acyl-carrier protein (R04960, EC 2.3.1.179, 2.3.1.41). Catalysed by 3-oxoacyl-[acyl-carrier-protein] synthase I: fabB; 3-oxoacyl-[acyl-carrier-protein] synthase II: fabF.
14) 3-Oxodecanoyl-[acp] <=> (3R)-3-Hydroxydecanoyl-[acyl-carrier protein]. (3R)-3-Hydroxydecanoyl-[acyl-carrier protein] + NADP+ <=> 3-Oxodecanoyl-[acp] + NADPH (R04534, EC 1.1.1.100). Catalysed by 3-oxoacyl-[acyl-carrier protein] reductase: fabG, H3N35_16595, H3N35_18140, H3N35_19945.
15) (3R)-3-Hydroxydecanoyl-[acyl-carrier protein] <=> trans-Dec-2-enoyl-[acp]. (3R)-3-Hydroxydecanoyl-[acyl-carrier protein] <=> trans-Dec-2-enoyl-[acp] + H2O (R04535, EC 4.2.1.59). Catalysed by 3-hydroxyacyl-[acyl-carrier protein] dehydratase / trans-2-decenoyl-[acyl-carrier protein] isomerase: fabA; 3-hydroxyacyl-[acyl-carrier-protein] dehydratase: fabZ.
16) trans-Dec-2-enoyl-[acp] <=> Decanoyl-[acp]. Decanoyl-[acp] + NAD+ <=> trans-Dec-2-enoyl-[acp] + NADH + H+ (R04961, EC 1.3.1.9). Catalysed by enoyl-[acyl-carrier protein] reductase / trans-2-enoyl-CoA reductase (NAD+): H3N35_22135.
17) Decanoyl-[acp] + Malonyl-[acyl-carrier protein] <=> 3-Oxododecanoyl-[acp]. Decanoyl-[acp] + Malonyl-[acyl-carrier protein] <=> 3-Oxododecanoyl-[acp] + CO2 + Acyl-carrier protein (R04963, EC 2.3.1.179, 2.3.1.41). Catalysed by 3-oxoacyl-[acyl-carrier-protein] synthase I: fabB; 3-oxoacyl-[acyl-carrier-protein] synthase II: fabF.
18) 3-Oxododecanoyl-[acp] <=> (3R)-3-Hydroxydodecanoyl-[acyl-carrier protein]. (3R)-3-Hydroxydodecanoyl-[acyl-carrier protein] + NADP+ <=> 3-Oxododecanoyl-[acp] + NADPH + H+ (R04964, EC 1.1.1.100). Catalysed by 3-oxoacyl-[acyl-carrier protein] reductase: fabG, H3N35_16595, H3N35_18140, H3N35_19945.
19) (3R)-3-Hydroxydodecanoyl-[acyl-carrier protein] <=> trans-Dodec-2-enoyl-[acp]. (3R)-3-Hydroxydodecanoyl-[acyl-carrier protein] <=> trans-Dodec-2-enoyl-[acp] + H2O (R04965, EC 4.2.1.59). Catalysed by 3-hydroxyacyl-[acyl-carrier protein] dehydratase / trans-2-decenoyl-[acyl-carrier protein] isomerase: fabA; 3-hydroxyacyl-[acyl-carrier-protein] dehydratase: fabZ.
20) trans-Dodec-2-enoyl-[acp] <=> Dodecanoyl-[acyl-carrier protein]. Dodecanoyl-[acyl-carrier protein] + NAD+ <=> trans-Dodec-2-enoyl-[acp] + NADH + H+ (R04724, EC 1.3.1.9). Catalysed by enoyl-[acyl-carrier protein] reductase / trans-2-enoyl-CoA reductase (NAD+): H3N35_22135.
21) Dodecanoyl-[acyl-carrier protein] + Malonyl-[acyl-carrier protein] <=> 3-Oxotetradecanoyl-[acp]. Dodecanoyl-[acyl-carrier protein] + Malonyl-[acyl-carrier protein] <=> 3-Oxotetradecanoyl-[acp] + CO2 + Acyl-carrier protein (R04726, EC 2.3.1.179, 2.3.1.41). Catalysed by 3-oxoacyl-[acyl-carrier-protein] synthase I: fabB; 3-oxoacyl-[acyl-carrier-protein] synthase II: fabF.
22) 3-Oxotetradecanoyl-[acp] <=> (3R)-3-Hydroxytetradecanoyl-[acyl-carrier protein]. (3R)-3-Hydroxytetradecanoyl-[acyl-carrier protein] + NADP+ <=> 3-Oxotetradecanoyl-[acp] + NADPH + H+ (R04566, EC 1.1.1.100). Catalysed by 3-oxoacyl-[acyl-carrier protein] reductase: fabG, H3N35_16595, H3N35_18140, H3N35_19945.
23) (3R)-3-Hydroxytetradecanoyl-[acyl-carrier protein] <=> trans-Tetradec-2-enoyl-[acp]. (3R)-3-Hydroxytetradecanoyl-[acyl-carrier protein] <=> trans-Tetradec-2-enoyl-[acp] + H2O (R04568, EC 4.2.1.59). Catalysed by 3-hydroxyacyl-[acyl-carrier protein] dehydratase / trans-2-decenoyl-[acyl-carrier protein] isomerase: fabA; 3-hydroxyacyl-[acyl-carrier-protein] dehydratase: fabZ.
24) trans-Tetradec-2-enoyl-[acp] <=> Tetradecanoyl-[acp]. Tetradecanoyl-[acp] + NAD+ <=> trans-Tetradec-2-enoyl-[acp] + NADH + H+ (R04966, EC 1.3.1.9). Catalysed by enoyl-[acyl-carrier protein] reductase / trans-2-enoyl-CoA reductase (NAD+): H3N35_22135.
25) Tetradecanoyl-[acp] + Malonyl-[acyl-carrier protein] <=> 3-Oxohexadecanoyl-[acp]. Tetradecanoyl-[acp] + Malonyl-[acyl-carrier protein] <=> 3-Oxohexadecanoyl-[acp] + CO2 + Acyl-carrier protein (R04968, EC 2.3.1.179, 2.3.1.41). Catalysed by 3-oxoacyl-[acyl-carrier-protein] synthase I: fabB; 3-oxoacyl-[acyl-carrier-protein] synthase II: fabF.
26) 3-Oxohexadecanoyl-[acp] <=> (3R)-3-Hydroxypalmitoyl-[acyl-carrier protein]. (3R)-3-Hydroxypalmitoyl-[acyl-carrier protein] + NADP+ <=> 3-Oxohexadecanoyl-[acp] + NADPH + H+ (R04543, EC 1.1.1.100). Catalysed by 3-oxoacyl-[acyl-carrier protein] reductase: fabG, H3N35_16595, H3N35_18140, H3N35_19945.
27) (3R)-3-Hydroxypalmitoyl-[acyl-carrier protein] <=> trans-Hexadec-2-enoyl-[acp]. (3R)-3-Hydroxypalmitoyl-[acyl-carrier protein] <=> trans-Hexadec-2-enoyl-[acp] + H2O (R04544, EC 4.2.1.59). Catalysed by 3-hydroxyacyl-[acyl-carrier protein] dehydratase / trans-2-decenoyl-[acyl-carrier protein] isomerase: fabA; 3-hydroxyacyl-[acyl-carrier-protein] dehydratase: fabZ.
28) trans-Hexadec-2-enoyl-[acp] <=> Hexadecanoyl-[acp]. Hexadecanoyl-[acp] + NAD+ <=> trans-Hexadec-2-enoyl-[acp] + NADH + H+ (R04969, EC 1.3.1.9). Catalysed by enoyl-[acyl-carrier protein] reductase / trans-2-enoyl-CoA reductase (NAD+): H3N35_22135.

beta-Oxidation (module M00087, complete in this genome):
1) Palmitoyl-CoA <=> trans-Hexadec-2-enoyl-CoA. Palmitoyl-CoA + FAD <=> trans-Hexadec-2-enoyl-CoA + FADH2 (R01279, EC 1.3.8.7, 1.3.8.8, 1.3.99.-). Catalysed by acyl-CoA dehydrogenase: H3N35_16245; long-chain-acyl-CoA dehydrogenase: H3N35_08845; acyl-CoA dehydrogenase: H3N35_17365.
2) trans-Hexadec-2-enoyl-CoA <=> (S)-3-Hydroxyhexadecanoyl-CoA. (S)-3-Hydroxyhexadecanoyl-CoA <=> trans-Hexadec-2-enoyl-CoA + H2O (R04738, EC 4.2.1.17). Catalysed by 3-hydroxyacyl-CoA dehydrogenase / enoyl-CoA hydratase / 3-hydroxybutyryl-CoA epimerase: fadJ (H3N35_07730), H3N35_08840; 3-hydroxyacyl-CoA dehydrogenase / enoyl-CoA hydratase / 3-hydroxybutyryl-CoA epimerase / enoyl-CoA isomerase: fadB (H3N35_23040).
3) (S)-3-Hydroxyhexadecanoyl-CoA <=> 3-Oxopalmitoyl-CoA. (S)-3-Hydroxyhexadecanoyl-CoA + NAD+ <=> 3-Oxopalmitoyl-CoA + NADH + H+ (R04737, EC 1.1.1.35). Catalysed by 3-hydroxyacyl-CoA dehydrogenase / enoyl-CoA hydratase / 3-hydroxybutyryl-CoA epimerase: fadJ, H3N35_08840; 3-hydroxyacyl-CoA dehydrogenase / enoyl-CoA hydratase / 3-hydroxybutyryl-CoA epimerase / enoyl-CoA isomerase: fadB.
4) 3-Oxopalmitoyl-CoA <=> Tetradecanoyl-CoA + Acetyl-CoA. Tetradecanoyl-CoA + Acetyl-CoA <=> CoA + 3-Oxopalmitoyl-CoA (R03991, EC 2.3.1.16). Catalysed by acetyl-CoA acyltransferase: fadI (H3N35_07725), fadA (H3N35_23035).
5) Tetradecanoyl-CoA <=> trans-Tetradec-2-enoyl-CoA. Tetradecanoyl-CoA + FAD <=> trans-Tetradec-2-enoyl-CoA + FADH2 (R03990, EC 1.3.8.7, 1.3.8.8, 1.3.99.-). Catalysed by acyl-CoA dehydrogenase: H3N35_16245; long-chain-acyl-CoA dehydrogenase: H3N35_08845; acyl-CoA dehydrogenase: H3N35_17365.
6) trans-Tetradec-2-enoyl-CoA <=> (S)-3-Hydroxytetradecanoyl-CoA. (S)-3-Hydroxytetradecanoyl-CoA <=> trans-Tetradec-2-enoyl-CoA + H2O (R04740, EC 4.2.1.17). Catalysed by 3-hydroxyacyl-CoA dehydrogenase / enoyl-CoA hydratase / 3-hydroxybutyryl-CoA epimerase: fadJ, H3N35_08840; 3-hydroxyacyl-CoA dehydrogenase / enoyl-CoA hydratase / 3-hydroxybutyryl-CoA epimerase / enoyl-CoA isomerase: fadB.
7) (S)-3-Hydroxytetradecanoyl-CoA <=> 3-Oxotetradecanoyl-CoA. (S)-3-Hydroxytetradecanoyl-CoA + NAD+ <=> 3-Oxotetradecanoyl-CoA + NADH (R04739, EC 1.1.1.35). Catalysed by 3-hydroxyacyl-CoA dehydrogenase / enoyl-CoA hydratase / 3-hydroxybutyryl-CoA epimerase: fadJ, H3N35_08840; 3-hydroxyacyl-CoA dehydrogenase / enoyl-CoA hydratase / 3-hydroxybutyryl-CoA epimerase / enoyl-CoA isomerase: fadB.
8) 3-Oxotetradecanoyl-CoA <=> Lauroyl-CoA + Acetyl-CoA. Lauroyl-CoA + Acetyl-CoA <=> CoA + 3-Oxotetradecanoyl-CoA (R03858, EC 2.3.1.16). Catalysed by acetyl-CoA acyltransferase: fadI, fadA.
9) Lauroyl-CoA <=> 2-trans-Dodecenoyl-CoA. Lauroyl-CoA + FAD <=> 2-trans-Dodecenoyl-CoA + FADH2 (R03857, EC 1.3.8.7, 1.3.8.8, 1.3.99.-). Catalysed by acyl-CoA dehydrogenase: H3N35_16245; long-chain-acyl-CoA dehydrogenase: H3N35_08845; acyl-CoA dehydrogenase: H3N35_17365.
10) 2-trans-Dodecenoyl-CoA <=> (S)-3-Hydroxydodecanoyl-CoA. (S)-3-Hydroxydodecanoyl-CoA <=> 2-trans-Dodecenoyl-CoA + H2O (R04170, EC 4.2.1.17). Catalysed by 3-hydroxyacyl-CoA dehydrogenase / enoyl-CoA hydratase / 3-hydroxybutyryl-CoA epimerase: fadJ, H3N35_08840; 3-hydroxyacyl-CoA dehydrogenase / enoyl-CoA hydratase / 3-hydroxybutyryl-CoA epimerase / enoyl-CoA isomerase: fadB.
11) (S)-3-Hydroxydodecanoyl-CoA <=> 3-Oxododecanoyl-CoA. (S)-3-Hydroxydodecanoyl-CoA + NAD+ <=> 3-Oxododecanoyl-CoA + NADH + H+ (R04741, EC 1.1.1.35). Catalysed by 3-hydroxyacyl-CoA dehydrogenase / enoyl-CoA hydratase / 3-hydroxybutyryl-CoA epimerase: fadJ, H3N35_08840; 3-hydroxyacyl-CoA dehydrogenase / enoyl-CoA hydratase / 3-hydroxybutyryl-CoA epimerase / enoyl-CoA isomerase: fadB.
12) 3-Oxododecanoyl-CoA <=> Decanoyl-CoA + Acetyl-CoA. Decanoyl-CoA + Acetyl-CoA <=> CoA + 3-Oxododecanoyl-CoA (R04742, EC 2.3.1.16). Catalysed by acetyl-CoA acyltransferase: fadI, fadA.
13) Decanoyl-CoA <=> trans-Dec-2-enoyl-CoA. Decanoyl-CoA + FAD <=> trans-Dec-2-enoyl-CoA + FADH2 (R04754, EC 1.3.8.7, 1.3.8.8, 1.3.99.-). Catalysed by acyl-CoA dehydrogenase: H3N35_16245; long-chain-acyl-CoA dehydrogenase: H3N35_08845; acyl-CoA dehydrogenase: H3N35_17365.
14) trans-Dec-2-enoyl-CoA <=> (S)-Hydroxydecanoyl-CoA. (S)-Hydroxydecanoyl-CoA <=> trans-Dec-2-enoyl-CoA + H2O (R04744, EC 4.2.1.17). Catalysed by 3-hydroxyacyl-CoA dehydrogenase / enoyl-CoA hydratase / 3-hydroxybutyryl-CoA epimerase: fadJ, H3N35_08840; 3-hydroxyacyl-CoA dehydrogenase / enoyl-CoA hydratase / 3-hydroxybutyryl-CoA epimerase / enoyl-CoA isomerase: fadB.
15) (S)-Hydroxydecanoyl-CoA <=> 3-Oxodecanoyl-CoA. Reaction R04743. No gene is listed for this step.
16) 3-Oxodecanoyl-CoA <=> Octanoyl-CoA + Acetyl-CoA. Octanoyl-CoA + Acetyl-CoA <=> CoA + 3-Oxodecanoyl-CoA (R03778, EC 2.3.1.16). Catalysed by acetyl-CoA acyltransferase: fadI, fadA.
17) Octanoyl-CoA <=> trans-Oct-2-enoyl-CoA. Octanoyl-CoA + FAD <=> trans-Oct-2-enoyl-CoA + FADH2 (R03777, EC 1.3.8.7, 1.3.8.8, 1.3.99.-). Catalysed by acyl-CoA dehydrogenase: H3N35_16245; long-chain-acyl-CoA dehydrogenase: H3N35_08845; acyl-CoA dehydrogenase: H3N35_17365.
18) trans-Oct-2-enoyl-CoA <=> (S)-3-Hydroxyoctanoyl-CoA. (S)-3-Hydroxyoctanoyl-CoA <=> trans-Oct-2-enoyl-CoA + H2O (R04746, EC 4.2.1.17). Catalysed by 3-hydroxyacyl-CoA dehydrogenase / enoyl-CoA hydratase / 3-hydroxybutyryl-CoA epimerase: fadJ, H3N35_08840; 3-hydroxyacyl-CoA dehydrogenase / enoyl-CoA hydratase / 3-hydroxybutyryl-CoA epimerase / enoyl-CoA isomerase: fadB.
19) (S)-3-Hydroxyoctanoyl-CoA <=> 3-Oxooctanoyl-CoA. (S)-3-Hydroxyoctanoyl-CoA + NAD+ <=> 3-Oxooctanoyl-CoA + NADH + H+ (R04745, EC 1.1.1.35). Catalysed by 3-hydroxyacyl-CoA dehydrogenase / enoyl-CoA hydratase / 3-hydroxybutyryl-CoA epimerase: fadJ, H3N35_08840; 3-hydroxyacyl-CoA dehydrogenase / enoyl-CoA hydratase / 3-hydroxybutyryl-CoA epimerase / enoyl-CoA isomerase: fadB.
20) 3-Oxooctanoyl-CoA <=> Hexanoyl-CoA + Acetyl-CoA. Hexanoyl-CoA + Acetyl-CoA <=> CoA + 3-Oxooctanoyl-CoA (R04747, EC 2.3.1.16). Catalysed by acetyl-CoA acyltransferase: fadI, fadA.
21) Hexanoyl-CoA <=> trans-Hex-2-enoyl-CoA. Hexanoyl-CoA + FAD <=> trans-Hex-2-enoyl-CoA + FADH2 (R04751, EC 1.3.8.1, 1.3.8.7, 1.3.8.8, 1.3.99.-). Catalysed by butyryl-CoA dehydrogenase: H3N35_04000; acyl-CoA dehydrogenase: H3N35_16245; long-chain-acyl-CoA dehydrogenase: H3N35_08845; acyl-CoA dehydrogenase: H3N35_17365.
22) trans-Hex-2-enoyl-CoA <=> (S)-Hydroxyhexanoyl-CoA. (S)-Hydroxyhexanoyl-CoA <=> trans-Hex-2-enoyl-CoA + H2O (R04749, EC 4.2.1.17). Catalysed by 3-hydroxyacyl-CoA dehydrogenase / enoyl-CoA hydratase / 3-hydroxybutyryl-CoA epimerase: fadJ, H3N35_08840; 3-hydroxyacyl-CoA dehydrogenase / enoyl-CoA hydratase / 3-hydroxybutyryl-CoA epimerase / enoyl-CoA isomerase: fadB.
23) (S)-Hydroxyhexanoyl-CoA <=> 3-Oxohexanoyl-CoA. (S)-Hydroxyhexanoyl-CoA + NAD+ <=> 3-Oxohexanoyl-CoA + NADH + H+ (R04748, EC 1.1.1.35). Catalysed by 3-hydroxyacyl-CoA dehydrogenase / enoyl-CoA hydratase / 3-hydroxybutyryl-CoA epimerase: fadJ, H3N35_08840; 3-hydroxyacyl-CoA dehydrogenase / enoyl-CoA hydratase / 3-hydroxybutyryl-CoA epimerase / enoyl-CoA isomerase: fadB.
24) 3-Oxohexanoyl-CoA <=> Butanoyl-CoA + Acetyl-CoA. Acetyl-CoA + Butanoyl-CoA <=> CoA + 3-Oxohexanoyl-CoA (R01177, EC 2.3.1.16, 2.3.1.9). Catalysed by acetyl-CoA C-acetyltransferase: H3N35_08835, H3N35_16620; acetyl-CoA acyltransferase: fadI, fadA.
25) Butanoyl-CoA <=> Crotonoyl-CoA. Butanoyl-CoA + FAD <=> FADH2 + Crotonoyl-CoA (R01175, EC 1.3.8.1, 1.3.8.7, 1.3.99.-). Catalysed by butyryl-CoA dehydrogenase: H3N35_04000; acyl-CoA dehydrogenase: H3N35_16245; acyl-CoA dehydrogenase: H3N35_17365.
26) Crotonoyl-CoA <=> (S)-3-Hydroxybutanoyl-CoA. (S)-3-Hydroxybutanoyl-CoA <=> Crotonoyl-CoA + H2O (R03026, EC 4.2.1.17). Catalysed by 3-hydroxyacyl-CoA dehydrogenase / enoyl-CoA hydratase / 3-hydroxybutyryl-CoA epimerase: fadJ, H3N35_08840; 3-hydroxyacyl-CoA dehydrogenase / enoyl-CoA hydratase / 3-hydroxybutyryl-CoA epimerase / enoyl-CoA isomerase: fadB.
27) (S)-3-Hydroxybutanoyl-CoA <=> Acetoacetyl-CoA. (S)-3-Hydroxybutanoyl-CoA + NAD+ <=> Acetoacetyl-CoA + NADH + H+ (R01975, EC 1.1.1.35). Catalysed by 3-hydroxyacyl-CoA dehydrogenase / enoyl-CoA hydratase / 3-hydroxybutyryl-CoA epimerase: fadJ, H3N35_08840; 3-hydroxyacyl-CoA dehydrogenase / enoyl-CoA hydratase / 3-hydroxybutyryl-CoA epimerase / enoyl-CoA isomerase: fadB.
28) Acetoacetyl-CoA <=> Acetyl-CoA. 2 Acetyl-CoA <=> CoA + Acetoacetyl-CoA (R00238, EC 2.3.1.16, 2.3.1.9). Catalysed by acetyl-CoA C-acetyltransferase: H3N35_08835, H3N35_16620; acetyl-CoA acyltransferase: fadI, fadA.

Citrate cycle (TCA cycle, Krebs cycle) (module M00009, complete in this genome):
1) Acetyl-CoA + Oxaloacetate <=> Citrate. Citrate + CoA <=> Acetyl-CoA + H2O + Oxaloacetate (R00351, EC 2.3.3.1, 2.3.3.5). Catalysed by citrate synthase: H3N35_18845; 2-methylcitrate synthase: prpC (H3N35_24720).
2) Citrate <=> Isocitrate. Citrate <=> cis-Aconitate + H2O (R01325, EC 4.2.1.3). Catalysed by aconitate hydratase 2 / 2-methylisocitrate dehydratase: acnB (H3N35_23765). Then: Isocitrate <=> cis-Aconitate + H2O (R01900, EC 4.2.1.3). Catalysed by aconitate hydratase 2 / 2-methylisocitrate dehydratase: acnB. Alternatively: Citrate <=> Isocitrate (R01324, EC 4.2.1.3). Catalysed by aconitate hydratase 2 / 2-methylisocitrate dehydratase: acnB.
3) Isocitrate <=> 2-Oxoglutarate. Isocitrate + NADP+ <=> Oxalosuccinate + NADPH + H+ (R01899, EC 1.1.1.42). Catalysed by isocitrate dehydrogenase: icd (H3N35_14140), H3N35_14145. Then: Oxalosuccinate <=> 2-Oxoglutarate + CO2 (R00268, EC 1.1.1.42). Catalysed by isocitrate dehydrogenase: icd, H3N35_14145. Alternatively: Isocitrate + NADP+ <=> 2-Oxoglutarate + CO2 + NADPH + H+ (R00267, EC 1.1.1.42). Catalysed by isocitrate dehydrogenase: icd, H3N35_14145. Alternatively: Isocitrate + NAD+ <=> 2-Oxoglutarate + CO2 + NADH + H+ (R00709, EC 1.1.1.41). Catalysed by isocitrate dehydrogenase (NAD+): H3N35_19595.
4) 2-Oxoglutarate + Enzyme N6-(lipoyl)lysine => [Dihydrolipoyllysine-residue succinyltransferase] S-succinyldihydrolipoyllysine. 2-Oxoglutarate + Thiamin diphosphate <=> 3-Carboxy-1-hydroxypropyl-ThPP + CO2 (R00621, EC 1.2.4.2). Catalysed by 2-oxoglutarate dehydrogenase E1 component: H3N35_18820. Then: 3-Carboxy-1-hydroxypropyl-ThPP + Enzyme N6-(lipoyl)lysine <=> [Dihydrolipoyllysine-residue succinyltransferase] S-succinyldihydrolipoyllysine + Thiamin diphosphate (R03316, EC 1.2.4.2). Catalysed by 2-oxoglutarate dehydrogenase E1 component: H3N35_18820. Alternatively: 2-Oxoglutarate + Enzyme N6-(lipoyl)lysine <=> [Dihydrolipoyllysine-residue succinyltransferase] S-succinyldihydrolipoyllysine + CO2 (R01700, EC 1.2.4.2). Catalysed by 2-oxoglutarate dehydrogenase E1 component: H3N35_18820.
5) [Dihydrolipoyllysine-residue succinyltransferase] S-succinyldihydrolipoyllysine => Succinyl-CoA + Enzyme N6-(dihydrolipoyl)lysine. Succinyl-CoA + Enzyme N6-(dihydrolipoyl)lysine <=> CoA + [Dihydrolipoyllysine-residue succinyltransferase] S-succinyldihydrolipoyllysine (R02570, EC 2.3.1.61). Catalysed by 2-oxoglutarate dehydrogenase E2 component (dihydrolipoamide succinyltransferase): odhB (H3N35_18815).
6) Enzyme N6-(dihydrolipoyl)lysine <=> Enzyme N6-(lipoyl)lysine. Enzyme N6-(dihydrolipoyl)lysine + NAD+ <=> Enzyme N6-(lipoyl)lysine + NADH + H+ (R07618, EC 1.8.1.4). Catalysed by dihydrolipoyl dehydrogenase: H3N35_08215, lpdA (H3N35_23775).
7) Succinyl-CoA <=> Succinate. ATP + Succinate + CoA <=> ADP + Orthophosphate + Succinyl-CoA (R00405, EC 6.2.1.5). Catalysed by succinyl-CoA synthetase alpha subunit: sucD (H3N35_18805); succinyl-CoA synthetase beta subunit: sucC (H3N35_18810).
8) Succinate <=> Fumarate. Quinone + Succinate <=> Hydroquinone + Fumarate (R02164, EC 1.3.5.1). Catalysed by succinate dehydrogenase flavoprotein subunit: sdhA (H3N35_18830); succinate dehydrogenase iron-sulfur subunit: H3N35_18825; succinate dehydrogenase cytochrome b subunit: sdhC (H3N35_18840); succinate dehydrogenase membrane anchor subunit: sdhD (H3N35_18835).
9) Fumarate <=> (S)-Malate. (S)-Malate <=> Fumarate + H2O (R01082, EC 4.2.1.2). Catalysed by fumarate hydratase, class I: H3N35_17510; fumarate hydratase, class II: fumC (H3N35_17360).
10) (S)-Malate <=> Oxaloacetate. (S)-Malate + NAD+ <=> Oxaloacetate + NADH + H+ (R00342, EC 1.1.1.37). Catalysed by malate dehydrogenase: mdh (H3N35_02425).

Tetrahydrofolate biosynthesis, GTP => THF (module M00126, complete in this genome):
1) GTP <=> Formamidopyrimidine nucleoside triphosphate. GTP + H2O <=> Formamidopyrimidine nucleoside triphosphate (R00428, EC 3.5.4.16). Catalysed by GTP cyclohydrolase IA: folE (H3N35_22230); GTP cyclohydrolase IB: H3N35_02115.
2) Formamidopyrimidine nucleoside triphosphate <=> 2,5-Diaminopyrimidine nucleoside triphosphate. Formamidopyrimidine nucleoside triphosphate + H2O <=> 2,5-Diaminopyrimidine nucleoside triphosphate + Formate (R05046, EC 3.5.4.16). Catalysed by GTP cyclohydrolase IA: folE; GTP cyclohydrolase IB: H3N35_02115.
3) 2,5-Diaminopyrimidine nucleoside triphosphate <=> 2,5-Diamino-6-(5'-triphosphoryl-3',4'-trihydroxy-2'-oxopentyl)-amino-4-oxopyrimidine (R05048, EC 3.5.4.16). Catalysed by GTP cyclohydrolase IA: folE; GTP cyclohydrolase IB: H3N35_02115.
4) 2,5-Diamino-6-(5'-triphosphoryl-3',4'-trihydroxy-2'-oxopentyl)-amino-4-oxopyrimidine <=> 7,8-Dihydroneopterin 3'-triphosphate. 7,8-Dihydroneopterin 3'-triphosphate + H2O <=> 2,5-Diamino-6-(5'-triphosphoryl-3',4'-trihydroxy-2'-oxopentyl)-amino-4-oxopyrimidine (R04639, EC 3.5.4.16). Catalysed by GTP cyclohydrolase IA: folE; GTP cyclohydrolase IB: H3N35_02115.
5) 7,8-Dihydroneopterin 3'-triphosphate <=> Dihydroneopterin phosphate. Reaction R04638. No gene is listed for this step.
6) Dihydroneopterin phosphate <=> 7,8-Dihydroneopterin. Reaction R04621. No gene is listed for this step.
* Alternative to steps 5-6: 7,8-Dihydroneopterin 3'-triphosphate <=> 7,8-Dihydroneopterin. 7,8-Dihydroneopterin 3'-triphosphate + 3 H2O <=> 7,8-Dihydroneopterin + 3 Orthophosphate (R04620, EC 3.1.3.1). Catalysed by alkaline phosphatase: H3N35_11630; alkaline phosphatase D: H3N35_14190.
7) 7,8-Dihydroneopterin <=> 6-(Hydroxymethyl)-7,8-dihydropterin. 7,8-Dihydroneopterin <=> Glycolaldehyde + 6-(Hydroxymethyl)-7,8-dihydropterin (R03504, EC 4.1.2.25). Catalysed by 7,8-dihydroneopterin aldolase/epimerase/oxygenase: folB (H3N35_03970).
8) 6-(Hydroxymethyl)-7,8-dihydropterin <=> 6-Hydroxymethyl-7,8-dihydropterin diphosphate. ATP + 6-(Hydroxymethyl)-7,8-dihydropterin <=> AMP + 6-Hydroxymethyl-7,8-dihydropterin diphosphate (R03503, EC 2.7.6.3). Catalysed by 2-amino-4-hydroxy-6-hydroxymethyldihydropteridine diphosphokinase: folK (H3N35_03975), folK (H3N35_22215), folK (H3N35_22545).
9) From the product of step 7: 6-(Hydroxymethyl)-7,8-dihydropterin <=> Dihydropteroate. 6-(Hydroxymethyl)-7,8-dihydropterin + 4-Aminobenzoate <=> Dihydropteroate + H2O (R03066, EC 2.5.1.15). Catalysed by dihydropteroate synthase: folP (H3N35_11100).
10) From the product of step 8: 6-Hydroxymethyl-7,8-dihydropterin diphosphate <=> Dihydropteroate. 6-Hydroxymethyl-7,8-dihydropterin diphosphate + 4-Aminobenzoate <=> Diphosphate + Dihydropteroate (R03067, EC 2.5.1.15). Catalysed by dihydropteroate synthase: folP.
11) Dihydropteroate <=> Dihydrofolate. ATP + Dihydropteroate + L-Glutamate <=> ADP + Orthophosphate + Dihydrofolate (R02237, EC 6.3.2.12, 6.3.2.17). Catalysed by dihydrofolate synthase / folylpolyglutamate synthase: folC (H3N35_09315).
12) Dihydrofolate <=> Tetrahydrofolate. Tetrahydrofolate + NAD+ <=> Dihydrofolate + NADH + H+ (R00936, EC 1.5.1.3). Catalysed by dihydrofolate reductase: folA (H3N35_02450). Alternatively: Tetrahydrofolate + NADP+ <=> Dihydrofolate + NADPH + H+ (R00939, EC 1.5.1.3). Catalysed by dihydrofolate reductase: folA.

Pentose phosphate pathway (Pentose phosphate cycle) (module M00004, complete in this genome):
1) beta-D-Glucose 6-phosphate <=> D-Glucono-1,5-lactone 6-phosphate. beta-D-Glucose 6-phosphate + NADP+ <=> D-Glucono-1,5-lactone 6-phosphate + NADPH + H+ (R02736, EC 1.1.1.363, 1.1.1.49). Catalysed by glucose-6-phosphate 1-dehydrogenase: zwf (H3N35_15185). Alternatively: beta-D-Glucose 6-phosphate + NAD+ <=> D-Glucono-1,5-lactone 6-phosphate + NADH + H+ (R10907, EC 1.1.1.363). Catalysed by glucose-6-phosphate 1-dehydrogenase: zwf.
2) D-Glucono-1,5-lactone 6-phosphate <=> 6-Phospho-D-gluconate. D-Glucono-1,5-lactone 6-phosphate + H2O <=> 6-Phospho-D-gluconate (R02035, EC 3.1.1.31). Catalysed by 6-phosphogluconolactonase: pgl (H3N35_15180).
3) 6-Phospho-D-gluconate <=> D-Ribulose 5-phosphate. 6-Phospho-D-gluconate + NADP+ <=> D-Ribulose 5-phosphate + CO2 + NADPH + H+ (R01528, EC 1.1.1.44). Catalysed by 6-phosphogluconate dehydrogenase: gndA (H3N35_15155). Alternatively: 6-Phospho-D-gluconate + NAD+ <=> D-Ribulose 5-phosphate + CO2 + NADH + H+ (R10221, EC 1.1.1.343). Catalysed by 6-phosphogluconate dehydrogenase: gndA.
4) D-Ribulose 5-phosphate <=> D-Xylulose 5-phosphate (R01529, EC 5.1.3.1). Catalysed by ribulose-phosphate 3-epimerase: rpe (H3N35_03205).
5) From the product of step 3: D-Ribulose 5-phosphate <=> D-Ribose 5-phosphate. D-Ribose 5-phosphate <=> D-Ribulose 5-phosphate (R01056, EC 5.3.1.6). Catalysed by ribose 5-phosphate isomerase A: rpiA (H3N35_07610).
6) D-Ribose 5-phosphate + D-Xylulose 5-phosphate <=> Sedoheptulose 7-phosphate + D-Glyceraldehyde 3-phosphate. Sedoheptulose 7-phosphate + D-Glyceraldehyde 3-phosphate <=> D-Ribose 5-phosphate + D-Xylulose 5-phosphate (R01641, EC 2.2.1.1). Catalysed by transketolase: tkt (H3N35_07020).
7) Sedoheptulose 7-phosphate + D-Glyceraldehyde 3-phosphate <=> D-Erythrose 4-phosphate + D-Fructose 6-phosphate (R08575, EC 2.2.1.2). Catalysed by transaldolase: tal (H3N35_04710).
8) D-Erythrose 4-phosphate + D-Xylulose 5-phosphate <=> D-Fructose 6-phosphate + D-Glyceraldehyde 3-phosphate. D-Fructose 6-phosphate + D-Glyceraldehyde 3-phosphate <=> D-Erythrose 4-phosphate + D-Xylulose 5-phosphate (R01067, EC 2.2.1.1). Catalysed by transketolase: tkt.
9) D-Fructose 6-phosphate <=> alpha-D-Glucose 6-phosphate. alpha-D-Glucose 6-phosphate <=> D-Fructose 6-phosphate (R13199, EC 5.3.1.9). Catalysed by glucose-6-phosphate isomerase: pgi (H3N35_07635), pgi (H3N35_17955), pgi (H3N35_22965), pgi (H3N35_24630), pgi (H3N35_25040).
10) alpha-D-Glucose 6-phosphate <=> beta-D-Glucose 6-phosphate (R02739, EC 5.1.3.15, 5.3.1.9). Catalysed by glucose-6-phosphate 1-epimerase: H3N35_06630; glucose-6-phosphate isomerase: pgi.

Valine/isoleucine biosynthesis, pyruvate => valine / 2-oxobutanoate => isoleucine (module M00019, complete in this genome):
1) Pyruvate <=> (S)-2-Acetolactate. (S)-2-Acetolactate + CO2 <=> 2 Pyruvate (R00226, EC 2.2.1.6). Catalysed by acetolactate synthase I/II/III large subunit: H3N35_10600, H3N35_10735, H3N35_16775, H3N35_20565, H3N35_26615; acetolactate synthase I/III small subunit: ilvN (H3N35_10595); acetolactate synthase II small subunit: ilvM (H3N35_26610).
2) (S)-2-Acetolactate <=> 3-Hydroxy-3-methyl-2-oxobutanoic acid (R05071, EC 1.1.1.86). Catalysed by ketol-acid reductoisomerase: ilvC (H3N35_26630).
3) 3-Hydroxy-3-methyl-2-oxobutanoic acid => (R)-2,3-Dihydroxy-3-methylbutanoate. (R)-2,3-Dihydroxy-3-methylbutanoate + NADP+ <=> 3-Hydroxy-3-methyl-2-oxobutanoic acid + NADPH + H+ (R04440, EC 1.1.1.86). Catalysed by ketol-acid reductoisomerase: ilvC.
* Alternative to steps 2-3: (S)-2-Acetolactate => (R)-2,3-Dihydroxy-3-methylbutanoate. (R)-2,3-Dihydroxy-3-methylbutanoate + NADP+ <=> (S)-2-Acetolactate + NADPH + H+ (R04439, EC 1.1.1.86). Catalysed by ketol-acid reductoisomerase: ilvC.
4) (R)-2,3-Dihydroxy-3-methylbutanoate <=> 3-Methyl-2-oxobutanoic acid. (R)-2,3-Dihydroxy-3-methylbutanoate <=> 3-Methyl-2-oxobutanoic acid + H2O (R04441, EC 4.2.1.9). Catalysed by dihydroxy-acid dehydratase: ilvD (H3N35_26600).
5) 3-Methyl-2-oxobutanoic acid <=> L-Valine. L-Valine + 2-Oxoglutarate <=> 3-Methyl-2-oxobutanoic acid + L-Glutamate (R01214, EC 2.6.1.42). Catalysed by branched-chain amino acid aminotransferase: H3N35_26605, H3N35_27240.
